Phenylobacterium-zucineum (paromita98/RECONSTRUCTION-OF-GENOME-SCALE-METABOLIC-MODEL): 4-hydroxybenzoate biosynthesis III (plants)
Organism: Phenylobacterium zucineum
45 reactions and 13 genes.

1. Succinyl-CoA:acetyl-CoA C-acyltransferase, EC 2.3.1.9, 2.3.1.16
   CoA + 3-Oxoadipyl-CoA → Acetyl-CoA + Succinyl-CoA  (cytosol)
   Genes: NC_011144_1_3651537_3652730 or NC_011144_1_438649_439815

2. acetyl-CoA:propanoyl-CoA 2-C-acetyltransferase, EC 2.3.1.9, 2.3.1.16
   Acetyl-CoA + Propionyl-CoA ⇌ CoA + 2-Methylacetoacetyl-CoA  (cytosol)
   Genes: NC_011144_1_3651537_3652730 or NC_011144_1_438649_439815

3. butanoyl-CoA:acetyl-CoA C-butanoyltransferase, EC 2.3.1.9, 2.3.1.16
   Acetyl-CoA + Butyryl-CoA ⇌ CoA + 3-Oxohexanoyl-CoA  (cytosol)
   Genes: NC_011144_1_3651537_3652730 or NC_011144_1_438649_439815

4. (S)-Hydroxyhexanoyl-CoA:NAD+ oxidoreductase, EC 1.1.1.35
   NAD + (S)-Hydroxyhexanoyl-CoA ⇌ H+ + NADH + 3-Oxohexanoyl-CoA  (cytosol)
   Genes: NC_011144_1_3649523_3651433

5. Octanoyl-CoA:acetyl-CoA C-acyltransferase, EC 2.3.1.9, 2.3.1.16
   Acetyl-CoA + Octanoyl-CoA ⇌ CoA + 3-Oxodecanoyl-CoA  (cytosol)
   Genes: NC_011144_1_3651537_3652730 or NC_011144_1_438649_439815

6. (S)-Hydroxydecanoyl-CoA:NAD+ oxidoreductase, EC 1.1.1.35
   NAD + (S)-Hydroxydecanoyl-CoA ⇌ H+ + NADH + 3-Oxodecanoyl-CoA  (cytosol)
   Genes: NC_011144_1_3649523_3651433

7. myristoyl-CoA:acetylCoA C-myristoyltransferase, EC 2.3.1.9, 2.3.1.16
   Acetyl-CoA + Myristoyl-CoA ⇌ CoA + 3-Oxopalmitoyl-CoA  (cytosol)
   Genes: NC_011144_1_3651537_3652730 or NC_011144_1_438649_439815

8. (S)-3-Hydroxyhexadecanoyl-CoA:NAD+ oxidoreductase, EC 1.1.1.35
   NAD + (S)-3-Hydroxyhexadecanoyl-CoA ⇌ H+ + NADH + 3-Oxopalmitoyl-CoA  (cytosol)
   Genes: NC_011144_1_3649523_3651433

9. Decanoyl-CoA:acetyl-CoA C-acyltransferase, EC 2.3.1.9, 2.3.1.16
   Acetyl-CoA + Decanoyl-CoA ⇌ CoA + 3-Oxododecanoyl-CoA  (cytosol)
   Genes: NC_011144_1_3651537_3652730 or NC_011144_1_438649_439815

10. (S)-3-Hydroxydodecanoyl-CoA:NAD+ oxidoreductase, EC 1.1.1.35
   NAD + (S)-3-Hydroxydodecanoyl-CoA ⇌ H+ + NADH + 3-Oxododecanoyl-CoA  (cytosol)
   Genes: NC_011144_1_3649523_3651433

11. Hexanoyl-CoA:acetyl-CoA C-acyltransferase, EC 2.3.1.9, 2.3.1.16
   Acetyl-CoA + Hexanoyl-CoA ⇌ CoA + 3-Oxooctanoyl-CoA  (cytosol)
   Genes: NC_011144_1_3651537_3652730 or NC_011144_1_438649_439815

12. (S)-Hydroxyoctanoyl-CoA:NAD+ oxidoreductase, EC 1.1.1.35
   NAD + (S)-Hydroxyoctanoyl-CoA ⇌ H+ + NADH + 3-Oxooctanoyl-CoA  (cytosol)
   Genes: NC_011144_1_3649523_3651433

13. rxn03796, EC 2.3.1.9, 2.3.1.16
   CoA + Benzoyl acetyl-CoA ⇌ H+ + Acetyl-CoA + Benzoyl-CoA  (cytosol)
   Genes: NC_011144_1_3651537_3652730 or NC_011144_1_438649_439815

14. Acyl-CoA:acetyl-CoA C-acyltransferase, EC 2.3.1.9, 2.3.1.16
   Acetyl-CoA + Acyl-CoA ⇌ CoA + 3-Oxoacyl-CoA  (cytosol)
   Genes: NC_011144_1_3651537_3652730 or NC_011144_1_438649_439815

15. (3S)-3-Hydroxyacyl-CoA:NAD+ oxidoreductase, EC 1.1.1.35
   NAD + (S)-3-Hydroxyacyl-CoA ⇌ H+ + NADH + 3-Oxoacyl-CoA  (cytosol)
   Genes: NC_011144_1_3649523_3651433

16. Lauroyl-CoA:acetyl-CoA C-acyltransferase, EC 2.3.1.9, 2.3.1.16
   Acetyl-CoA + Lauroyl-CoA ⇌ CoA + 3-Oxotetradecanoyl-CoA  (cytosol)
   Genes: NC_011144_1_3651537_3652730 or NC_011144_1_438649_439815

17. (S)-3-Hydroxytetradecanoyl-CoA:NAD+ oxidoreductase, EC 1.1.1.35
   H+ + NADH + 3-Oxotetradecanoyl-CoA → NAD + (S)-3-Hydroxytetradecanoyl-CoA  (cytosol)
   Genes: NC_011144_1_3649523_3651433

18. rxn07681, EC 2.3.1.9, 2.3.1.16
   Acetyl-CoA + OPC6-CoA ⇌ CoA + 3-Oxo-OPC8-CoA  (cytosol)
   Genes: NC_011144_1_3651537_3652730 or NC_011144_1_438649_439815

19. rxn07680, EC 1.1.1.35
   NAD + 3-Hydroxy-OPC8-CoA ⇌ H+ + NADH + 3-Oxo-OPC8-CoA  (cytosol)
   Genes: NC_011144_1_3649523_3651433

20. rxn07685, EC 2.3.1.9, 2.3.1.16
   Acetyl-CoA + OPC4-CoA ⇌ CoA + 3-Oxo-OPC6-CoA  (cytosol)
   Genes: NC_011144_1_3651537_3652730 or NC_011144_1_438649_439815

21. rxn07684, EC 1.1.1.35
   NAD + 3-Hydroxy-OPC6-CoA ⇌ H+ + NADH + 3-Oxo-OPC6-CoA  (cytosol)
   Genes: NC_011144_1_3649523_3651433

22. rxn07689, EC 2.3.1.9, 2.3.1.16
   Acetyl-CoA + (+)-7-Isojasmonic acid CoA ⇌ CoA + 3-Oxo-OPC4-CoA  (cytosol)
   Genes: NC_011144_1_3651537_3652730 or NC_011144_1_438649_439815

23. rxn07688, EC 1.1.1.35
   NAD + 3-Hydroxy-OPC4-CoA ⇌ H+ + NADH + 3-Oxo-OPC4-CoA  (cytosol)
   Genes: NC_011144_1_3649523_3651433

24. rxn07727, EC 2.3.1.9, 2.3.1.16
   Acetyl-CoA + (4Z,7Z,10Z,13Z,16Z,19Z)-Docosahexaenoyl-CoA ⇌ CoA + (6Z,9Z,12Z,15Z,18Z,21Z)-3-Oxotetracosahexa-6,9,12,15,18,21-enoyl-CoA  (cytosol)
   Genes: NC_011144_1_3651537_3652730 or NC_011144_1_438649_439815

25. rxn07743, EC 2.3.1.9, 2.3.1.16
   Acetyl-CoA + (4Z,7Z,10Z,13Z,16Z)-Docosapentaenoyl-CoA ⇌ CoA + (6Z,9Z,12Z,15Z,18Z)-3-Oxotetracosapenta-6,9,12,15,18-enoyl-CoA  (cytosol)
   Genes: NC_011144_1_3651537_3652730 or NC_011144_1_438649_439815

26. 7-methyl-3-oxo-6-octenoyl-CoA:acetyl-CoA C-acyltransferase, EC 2.3.1.9, 2.3.1.16
   CoA + 7-Methyl-3-oxo-6-octenoyl-CoA ⇌ Acetyl-CoA + 5-Methylhex-4-enoyl-CoA  (cytosol)
   Genes: NC_011144_1_3651537_3652730 or NC_011144_1_438649_439815

27. 3-methylcrotonyl-CoA:acetyl-CoA C-acyltransferase, EC 2.3.1.9, 2.3.1.16
   CoA + 5-Methyl-3-oxo-4-hexenoyl-CoA ⇌ H+ + Acetyl-CoA + Dimethylacryloyl-CoA  (cytosol)
   Genes: NC_011144_1_3651537_3652730 or NC_011144_1_438649_439815

28. 4-Hydroxybenzoyl-CoA hydrolase, EC 3.1.2.23
   H2O + 4-Hydroxybenzoyl-CoA → 2 H+ + CoA + 4-Hydroxybenzoate  (cytosol)

29. 4-Coumarate:CoA ligase (AMP-forming), EC 6.2.1.12
   ATP + CoA + 4-Coumarate → H+ + AMP + PPi + 4-Coumaroyl-CoA  (cytosol)
   Genes: NC_011144_1_1290457_1292223 or NC_011144_1_2892896_2891127 or NC_011144_1_2937175_2938998 or NC_011144_1_604156_602423

30. Caffeate:CoA ligase (AMP-forming), EC 6.2.1.12
   ATP + CoA + Caffeate → H+ + AMP + PPi + Caffeoyl-CoA  (cytosol)
   Genes: NC_011144_1_1290457_1292223 or NC_011144_1_2892896_2891127 or NC_011144_1_2937175_2938998 or NC_011144_1_604156_602423

31. (S)-3-Hydroxybutanoyl-CoA:NAD+ oxidoreductase, EC 1.1.1.35
   NAD + (S)-3-Hydroxybutyryl-CoA ⇌ H+ + NADH + Acetoacetyl-CoA  (cytosol)
   Genes: NC_011144_1_3649523_3651433

32. Ferulate:CoA ligase (AMP-forming), EC 6.2.1.12
   ATP + CoA + Ferulate → H+ + AMP + PPi + Feruloyl-CoA  (cytosol)
   Genes: NC_011144_1_1290457_1292223 or NC_011144_1_1326487_1327887 or NC_011144_1_1526219_1527736 or NC_011144_1_2136872_2138410 or NC_011144_1_2881995_2880433 or NC_011144_1_2892896_2891127 or NC_011144_1_2937175_2938998 or NC_011144_1_3738622_3737087 or NC_011144_1_604156_602423

33. Sinapate:CoA ligase (AMP-forming), EC 6.2.1.12
   ATP + CoA + Sinapate → H+ + AMP + PPi + Sinapoyl-CoA  (cytosol)
   Genes: NC_011144_1_1290457_1292223 or NC_011144_1_2892896_2891127 or NC_011144_1_2937175_2938998 or NC_011144_1_604156_602423

34. trans-Cinnamate:CoA ligase (AMP-forming), EC 6.2.1.12
   ATP + CoA + (E)-Cinnamate → H+ + AMP + PPi + Cinnamoyl-CoA  (cytosol)
   Genes: NC_011144_1_1290457_1292223 or NC_011144_1_2892896_2891127 or NC_011144_1_2937175_2938998 or NC_011144_1_604156_602423

35. 3alpha,7alpha,24-trihydroxy-5beta-cholestanoyl-CoA:NAD+ oxidoreductase, EC 1.1.1.35
   NAD + 3alpha,7alpha,24-Trihydroxy-5beta-cholestanoyl-CoA ⇌ H+ + NADH + 3alpha,7alpha-Dihydroxy-5beta-24-oxocholestanoyl-CoA  (cytosol)
   Genes: NC_011144_1_3649523_3651433

36. acetyl-CoA C-acyltransferase, putative / 3-ketoacyl-CoA thiolase, putative, EC 2.3.1.9, 2.3.1.16
   CoA + 3alpha,7alpha-Dihydroxy-5beta-24-oxocholestanoyl-CoA → Propionyl-CoA + Chenodeoxyglycocholoyl-CoA  (cytosol)
   Genes: NC_011144_1_3651537_3652730 or NC_011144_1_438649_439815

37. 3alpha,7alpha,12alpha,24-tetrahydroxy-5beta-cholestanoyl-CoA:NAD+ oxidoreductase, EC 1.1.1.35
   NAD + 3alpha,7alpha,12alpha,24-Tetrahydroxy-5beta-cholestanoyl-CoA ⇌ H+ + NADH + 3alpha,7alpha,12alpha-Trihydroxy-5beta-24-oxocholestanoyl-CoA  (cytosol)
   Genes: NC_011144_1_3649523_3651433

38. 3alpha,7alpha,12alpha,24-tetrahydroxy-5beta-cholestanoyl-CoA:NAD+ oxidoreductase, EC 1.1.1.35
   NAD + (24R,25R)-3alpha,7alpha,12alpha,24-Tetrahydroxy-5beta-cholestan-26- oyl-CoA ⇌ H+ + NADH + 3alpha,7alpha,12alpha-Trihydroxy-5beta-24-oxocholestanoyl-CoA  (cytosol)
   Genes: NC_011144_1_3649523_3651433

39. (3S)-3-Hydroxyacyl-CoA:NAD+ oxidoreductase, EC 1.1.1.35
   NAD + (Hydroxymethylphenyl)succinyl-CoA ⇌ H+ + NADH + Benzoylsuccinyl-CoA  (cytosol)
   Genes: NC_011144_1_3649523_3651433

40. 4-coumarate:CoA ligase (AMP-forming), EC 6.2.1.12
   ATP + CoA + 5-Hydroxyferulate → AMP + PPi + 5-Hydroxyferuloyl-CoA  (cytosol)
   Genes: NC_011144_1_1290457_1292223 or NC_011144_1_2892896_2891127 or NC_011144_1_2937175_2938998 or NC_011144_1_604156_602423

41. (S)-3-hydroxyacyl-CoA:NAD+ oxidoreductase, EC 1.1.1.35
   H+ + NADH + 3-Oxoadipyl-CoA → NAD + (3S)-3-Hydroxyadipyl-CoA  (cytosol)
   Genes: NC_011144_1_3649523_3651433

42. 3-hydroxy-5-methylhex-4-enoyl-CoA:NAD+ oxidoreductase, EC 1.1.1.35
   NAD + 3-Hydroxy-5-methylhex-4-enoyl-CoA ⇌ H+ + NADH + 5-Methyl-3-oxo-4-hexenoyl-CoA  (cytosol)
   Genes: NC_011144_1_3649523_3651433

43. 3-hydroxyacyl-CoA dehydrogenase (3-oxooctadecanoyl-CoA), EC 1.1.1.35
   NAD + (S)-3-Hydroxyoctadecanoyl-CoA → H+ + NADH + 3-Oxostearoyl-CoA  (cytosol)
   Genes: NC_011144_1_3649523_3651433

44. 3-ketoacyl-CoA thiolase, EC 2.3.1.9, 2.3.1.16
   CoA + 3-Oxostearoyl-CoA → H+ + Acetyl-CoA + Palmitoyl-CoA  (cytosol)
   Genes: NC_011144_1_3651537_3652730 or NC_011144_1_438649_439815

45. 3-Hydroxy-2-methylpropanoate:NAD+ oxidoreductase, EC 1.1.1.35
   NAD + (2R)-3-hydroxy-2-methylpropanoate ⇌ H+ + NADH + (2S)-2-methyl-3-oxopropanoate  (cytosol)
   Genes: NC_011144_1_3649523_3651433 or NC_011144_1_1883576_1882701

Genes: NC_011144_1_3651537_3652730, NC_011144_1_438649_439815, NC_011144_1_1290457_1292223, NC_011144_1_2892896_2891127, NC_011144_1_2937175_2938998, NC_011144_1_604156_602423, NC_011144_1_3649523_3651433, NC_011144_1_1326487_1327887, NC_011144_1_1526219_1527736, NC_011144_1_2136872_2138410, NC_011144_1_2881995_2880433, NC_011144_1_3738622_3737087, NC_011144_1_1883576_1882701